Shewanella_sp__S8_bc8__testmultiplegenomes_RAST_fbamodel_SEED_model (TheMEMOLab/SalmonMicrobialGenomeAtlas_SMGA): Transport
Organism: Shewanella sp. S8
121 reactions and 129 genes.
The model file names no subsystems; reactions are grouped by the subsystem or pathway that their identifiers have in BiGG, VMH, KEGG or MetaCyc, so a group may be only a fragment of its pathway.

- H+ [extracellular_0] + Fumarate [extracellular_0] ⇌ H+ [cytosol_0] + Fumarate [cytosol_0]. Transport of dicarboxylates extracellular (EC 2.A.56.-.-), encoded by Shewanella_sp._S8_bc8__testmultiplegenomes.RAST.CDS.510 or Shewanella_sp._S8_bc8__testmultiplegenomes.RAST.CDS.2470 or Shewanella_sp._S8_bc8__testmultiplegenomes.RAST.CDS.225.
- 2 H+ [cytosol_0] + H2 [cytosol_0] + Ubiquinone-8 [cytosol_0] → 2 H+ [extracellular_0] + Ubiquinol-8 [cytosol_0]. hydrogenase (ubiquinone-8: 2 protons) (periplasm) (EC 1.18.99.1), encoded by Shewanella_sp._S8_bc8__testmultiplegenomes.RAST.CDS.2310 or Shewanella_sp._S8_bc8__testmultiplegenomes.RAST.CDS.4348.
- NADH [cytosol_0] + NADP [cytosol_0] + 2 H+ [extracellular_0] → NAD [cytosol_0] + NADPH [cytosol_0] + 2 H+ [cytosol_0]. NAD(P) transhydrogenase (periplasm) (EC 1.6.1.1), encoded by Shewanella_sp._S8_bc8__testmultiplegenomes.RAST.CDS.1757 or Shewanella_sp._S8_bc8__testmultiplegenomes.RAST.CDS.1756 or Shewanella_sp._S8_bc8__testmultiplegenomes.RAST.CDS.1757.
- NH3 [extracellular_0] ⇌ NH3 [cytosol_0]. Ammonia transport via diffusion, encoded by Shewanella_sp._S8_bc8__testmultiplegenomes.RAST.CDS.1607 or Shewanella_sp._S8_bc8__testmultiplegenomes.RAST.CDS.4517.
- H2O [cytosol_0] + ATP [cytosol_0] + Phosphate [extracellular_0] → ADP [cytosol_0] + 2 Phosphate [cytosol_0] + H+ [cytosol_0]. phosphate transporting ATPase (EC 3.6.3.27, 3.A.1.7.-, 7.3.2.1), encoded by Shewanella_sp._S8_bc8__testmultiplegenomes.RAST.CDS.3960 or Shewanella_sp._S8_bc8__testmultiplegenomes.RAST.CDS.3791 or Shewanella_sp._S8_bc8__testmultiplegenomes.RAST.CDS.3789 or (Shewanella_sp._S8_bc8__testmultiplegenomes.RAST.CDS.3770 or Shewanella_sp._S8_bc8__testmultiplegenomes.RAST.CDS.1957 or Shewanella_sp._S8_bc8__testmultiplegenomes.RAST.CDS.3571 or Shewanella_sp._S8_bc8__testmultiplegenomes.RAST.CDS.1842) or Shewanella_sp._S8_bc8__testmultiplegenomes.RAST.CDS.3790.
- Acetate [extracellular_0] + H+ [extracellular_0] ⇌ Acetate [cytosol_0] + H+ [cytosol_0]. acetate reversible transport via proton symport (EC 2.A.1.13.-), encoded by Shewanella_sp._S8_bc8__testmultiplegenomes.RAST.CDS.4255.
- H+ [extracellular_0] + L-Lactate [extracellular_0] ⇌ H+ [cytosol_0] + L-Lactate [cytosol_0]. L-lactate reversible transport via proton symport, encoded by Shewanella_sp._S8_bc8__testmultiplegenomes.RAST.CDS.1478 or Shewanella_sp._S8_bc8__testmultiplegenomes.RAST.CDS.3987.
- Phosphate [cytosol_0] + H+ [cytosol_0] → Phosphate [extracellular_0] + H+ [extracellular_0]. Inorganic phosphate transporter (EC 2.A.20.-.-), encoded by Shewanella_sp._S8_bc8__testmultiplegenomes.RAST.CDS.4392 or Shewanella_sp._S8_bc8__testmultiplegenomes.RAST.CDS.1726.
- Formate [extracellular_0] + H+ [extracellular_0] ⇌ Formate [cytosol_0] + H+ [cytosol_0]. formate transport in via proton symport, encoded by Shewanella_sp._S8_bc8__testmultiplegenomes.RAST.CDS.2609.
- Formate [cytosol_0] + 3 H+ [cytosol_0] + Ubiquinone-8 [cytosol_0] → CO2 [cytosol_0] + 2 H+ [extracellular_0] + Ubiquinol-8 [cytosol_0]. formate dehydrogenase (quinone-8: 2 protons) (EC 1.2.2.1), encoded by (Shewanella_sp._S8_bc8__testmultiplegenomes.RAST.CDS.1137 or Shewanella_sp._S8_bc8__testmultiplegenomes.RAST.CDS.1141 or Shewanella_sp._S8_bc8__testmultiplegenomes.RAST.CDS.727) and Shewanella_sp._S8_bc8__testmultiplegenomes.RAST.CDS.728 and (Shewanella_sp._S8_bc8__testmultiplegenomes.RAST.CDS.730 or Shewanella_sp._S8_bc8__testmultiplegenomes.RAST.CDS.729).
- 2 H+ [cytosol_0] + Nitrate [cytosol_0] + Ubiquinol-8 [cytosol_0] → H2O [cytosol_0] + 2 H+ [extracellular_0] + Nitrite [cytosol_0] + Ubiquinone-8 [cytosol_0]. Nitrate reductase (Ubiquinol-8) (periplasm) (EC 1.7.99.4), encoded by (Shewanella_sp._S8_bc8__testmultiplegenomes.RAST.CDS.3409 or Shewanella_sp._S8_bc8__testmultiplegenomes.RAST.CDS.10) and Shewanella_sp._S8_bc8__testmultiplegenomes.RAST.CDS.3408.
- D-Glucose [extracellular_0] + Phosphoenolpyruvate [cytosol_0] → Pyruvate [cytosol_0] + D-glucose-6-phosphate [cytosol_0]. D glucose transport via PEP Pyr PTS, encoded by Shewanella_sp._S8_bc8__testmultiplegenomes.RAST.CDS.3311 or Shewanella_sp._S8_bc8__testmultiplegenomes.RAST.CDS.3312 or Shewanella_sp._S8_bc8__testmultiplegenomes.RAST.CDS.3882 or Shewanella_sp._S8_bc8__testmultiplegenomes.RAST.CDS.2684 or Shewanella_sp._S8_bc8__testmultiplegenomes.RAST.CDS.3310 or Shewanella_sp._S8_bc8__testmultiplegenomes.RAST.CDS.3882.
- Phosphoenolpyruvate [cytosol_0] + Salicin [extracellular_0] ⇌ Pyruvate [cytosol_0] + Salicin-6P [cytosol_0]. salicin transport via PEP:Pyr PTS, encoded by Shewanella_sp._S8_bc8__testmultiplegenomes.RAST.CDS.3311.
- Phosphoenolpyruvate [cytosol_0] + GLUM [extracellular_0] ⇌ Pyruvate [cytosol_0] + D-Glucosamine phosphate [cytosol_0]. D-glucosamine transport via PEP:Pyr PTS, encoded by Shewanella_sp._S8_bc8__testmultiplegenomes.RAST.CDS.3311.
- Phosphoenolpyruvate [cytosol_0] + D-Fructose [extracellular_0] ⇌ Pyruvate [cytosol_0] + D-fructose-1-phosphate [cytosol_0]. D-fructose transport via PEP:Pyr PTS, encoded by Shewanella_sp._S8_bc8__testmultiplegenomes.RAST.CDS.3311.
- Phosphoenolpyruvate [cytosol_0] + D-Mannitol [extracellular_0] ⇌ Pyruvate [cytosol_0] + D-mannitol-1-phosphate [cytosol_0]. mannitol transport via PEP:Pyr PTS, encoded by Shewanella_sp._S8_bc8__testmultiplegenomes.RAST.CDS.3311.
- Phosphoenolpyruvate [cytosol_0] + Maltose [extracellular_0] ⇌ Pyruvate [cytosol_0] + maltose-6-phosphate [cytosol_0]. maltose transport via PEP:Pyr PTS, encoded by Shewanella_sp._S8_bc8__testmultiplegenomes.RAST.CDS.3311.
- Phosphoenolpyruvate [cytosol_0] + Sucrose [extracellular_0] ⇌ Pyruvate [cytosol_0] + 6-Phosphosucrose [cytosol_0]. sucrose transport via PEP:Pyr PTS, encoded by Shewanella_sp._S8_bc8__testmultiplegenomes.RAST.CDS.3311.
- Phosphoenolpyruvate [cytosol_0] + Dulcose [extracellular_0] ⇌ Pyruvate [cytosol_0] + Galactitol 1-phosphate [cytosol_0]. Galactitol transport via PEP:Pyr PTS, encoded by Shewanella_sp._S8_bc8__testmultiplegenomes.RAST.CDS.3311.
- Phosphoenolpyruvate [cytosol_0] + N-Acetyl-D-glucosamine [extracellular_0] ⇌ Pyruvate [cytosol_0] + N-Acetyl-D-glucosamine 6-phosphate [cytosol_0]. N-Acetyl-D-glucosamine transport via PEP:Pyr PTS, encoded by Shewanella_sp._S8_bc8__testmultiplegenomes.RAST.CDS.3311.
- Phosphoenolpyruvate [cytosol_0] + Ursin [extracellular_0] ⇌ Pyruvate [cytosol_0] + Arbutin-6P [cytosol_0]. arbutin transport via PEP:Pyr PTS, encoded by Shewanella_sp._S8_bc8__testmultiplegenomes.RAST.CDS.3311.
- Phosphoenolpyruvate [cytosol_0] + Sorbitol [extracellular_0] ⇌ Pyruvate [cytosol_0] + Sorbitol 6-phosphate [cytosol_0]. D-sorbitol transport via PEP:Pyr PTS (periplasm), encoded by Shewanella_sp._S8_bc8__testmultiplegenomes.RAST.CDS.3311.
- Phosphoenolpyruvate [cytosol_0] + D-Mannose [extracellular_0] ⇌ Pyruvate [cytosol_0] + D-mannose-6-phosphate [cytosol_0]. D-mannose transport via PEP:Pyr PTS, encoded by Shewanella_sp._S8_bc8__testmultiplegenomes.RAST.CDS.3311.
- Phosphoenolpyruvate [cytosol_0] + TRHL [extracellular_0] ⇌ Pyruvate [cytosol_0] + Trehalose 6-phosphate [cytosol_0]. trehalose transport via PEP:Pyr PTS, encoded by Shewanella_sp._S8_bc8__testmultiplegenomes.RAST.CDS.3311.
- Sulfate [extracellular_0] + H+ [extracellular_0] ⇌ Sulfate [cytosol_0] + H+ [cytosol_0]. sulfate transport in via proton symport (EC 2.A.53.-.-), encoded by Shewanella_sp._S8_bc8__testmultiplegenomes.RAST.CDS.1219.
- O2 [extracellular_0] → O2 [cytosol_0]. O2 transport via diffusion, encoded by unknown gene.
- 3 H+ [extracellular_0] + Nitrate [cytosol_0] + Cytochrome-C-red [cytosol_0] → H2O [cytosol_0] + Nitrite [cytosol_0] + Cytochrome-C-ox [cytosol_0]. Nitrate reductase cytochrome-c type (2 protons translocated), encoded by Shewanella_sp._S8_bc8__testmultiplegenomes.RAST.CDS.3408 or (Shewanella_sp._S8_bc8__testmultiplegenomes.RAST.CDS.10 or Shewanella_sp._S8_bc8__testmultiplegenomes.RAST.CDS.3409) or (Shewanella_sp._S8_bc8__testmultiplegenomes.RAST.CDS.3410 or Shewanella_sp._S8_bc8__testmultiplegenomes.RAST.CDS.9).
- CO2 [extracellular_0] ⇌ CO2 [cytosol_0]. CO2 transporter via diffusion, encoded by unknown gene.
- Methane [extracellular_0] ⇌ Methane [cytosol_0]. Methane Transport, encoded by unknown gene.
- 2 H+ [cytosol_0] + Na+ [extracellular_0] ⇌ 2 H+ [extracellular_0] + Na+ [cytosol_0]. Proton sodium antiport, encoded by Shewanella_sp._S8_bc8__testmultiplegenomes.RAST.CDS.892 or Shewanella_sp._S8_bc8__testmultiplegenomes.RAST.CDS.2720 or Shewanella_sp._S8_bc8__testmultiplegenomes.RAST.CDS.2570 or Shewanella_sp._S8_bc8__testmultiplegenomes.RAST.CDS.2993 or (Shewanella_sp._S8_bc8__testmultiplegenomes.RAST.CDS.3236 or Shewanella_sp._S8_bc8__testmultiplegenomes.RAST.CDS.1233 or Shewanella_sp._S8_bc8__testmultiplegenomes.RAST.CDS.4074) or (Shewanella_sp._S8_bc8__testmultiplegenomes.RAST.CDS.1233 or Shewanella_sp._S8_bc8__testmultiplegenomes.RAST.CDS.4074 or Shewanella_sp._S8_bc8__testmultiplegenomes.RAST.CDS.3236) or Shewanella_sp._S8_bc8__testmultiplegenomes.RAST.CDS.855 or Shewanella_sp._S8_bc8__testmultiplegenomes.RAST.CDS.4104 or Shewanella_sp._S8_bc8__testmultiplegenomes.RAST.CDS.587 or Shewanella_sp._S8_bc8__testmultiplegenomes.RAST.CDS.585 or Shewanella_sp._S8_bc8__testmultiplegenomes.RAST.CDS.588 or Shewanella_sp._S8_bc8__testmultiplegenomes.RAST.CDS.586 or Shewanella_sp._S8_bc8__testmultiplegenomes.RAST.CDS.406 or Shewanella_sp._S8_bc8__testmultiplegenomes.RAST.CDS.3334.
- H2 [cytosol_0] ⇌ H2 [extracellular_0]. hydrogen transport via diffusion (extracellular to periplasm), encoded by unknown gene.
- H2O [extracellular_0] ⇌ H2O [cytosol_0]. H2Ot5, encoded by Shewanella_sp._S8_bc8__testmultiplegenomes.RAST.CDS.4127.
- Succinate [extracellular_0] + H+ [extracellular_0] ⇌ Succinate [cytosol_0] + H+ [cytosol_0]. Transport of succinate extracellular (EC 2.A.56.-.-), encoded by Shewanella_sp._S8_bc8__testmultiplegenomes.RAST.CDS.4255 or Shewanella_sp._S8_bc8__testmultiplegenomes.RAST.CDS.510 or Shewanella_sp._S8_bc8__testmultiplegenomes.RAST.CDS.2470 or Shewanella_sp._S8_bc8__testmultiplegenomes.RAST.CDS.225.
- H2O [cytosol_0] + ATP [cytosol_0] + Pb [cytosol_0] → ADP [cytosol_0] + Phosphate [cytosol_0] + H+ [cytosol_0] + Pb [extracellular_0]. Lead (Pb+2) ABC transporter, encoded by Shewanella_sp._S8_bc8__testmultiplegenomes.RAST.CDS.3194 or Shewanella_sp._S8_bc8__testmultiplegenomes.RAST.CDS.3195 or Shewanella_sp._S8_bc8__testmultiplegenomes.RAST.CDS.3820.
- PPi [cytosol_0] + H+ [cytosol_0] → PPi [extracellular_0] + H+ [extracellular_0]. phosphate ABC transporter permease protein, encoded by Shewanella_sp._S8_bc8__testmultiplegenomes.RAST.CDS.4392 or Shewanella_sp._S8_bc8__testmultiplegenomes.RAST.CDS.1726.
- H+ [extracellular_0] + Putrescine [extracellular_0] → H+ [cytosol_0] + Putrescine [cytosol_0]. Transport of putrescine extracellular, encoded by Shewanella_sp._S8_bc8__testmultiplegenomes.RAST.CDS.1194.
- Ornithine [cytosol_0] + Putrescine [extracellular_0] ⇌ Ornithine [extracellular_0] + Putrescine [cytosol_0]. putrescine/ornithine antiporter (periplasm), encoded by Shewanella_sp._S8_bc8__testmultiplegenomes.RAST.CDS.1194.
- H2O [cytosol_0] + ATP [cytosol_0] + Cd2+ [cytosol_0] → ADP [cytosol_0] + Phosphate [cytosol_0] + H+ [cytosol_0] + Cd2+ [extracellular_0]. Cadmium translocating P type ATPase (EC 3.6.3.3, 3.6.3.46, 3.A.3.-.-), encoded by Shewanella_sp._S8_bc8__testmultiplegenomes.RAST.CDS.3820 or Shewanella_sp._S8_bc8__testmultiplegenomes.RAST.CDS.3195 or Shewanella_sp._S8_bc8__testmultiplegenomes.RAST.CDS.3194.
- H+ [extracellular_0] + K+ [extracellular_0] + Cd2+ [cytosol_0] ⇌ H+ [cytosol_0] + K+ [cytosol_0] + Cd2+ [extracellular_0]. cadminum transport out via antiport, encoded by Shewanella_sp._S8_bc8__testmultiplegenomes.RAST.CDS.3056.
- H2O [cytosol_0] + ATP [cytosol_0] + Cbl [extracellular_0] → ADP [cytosol_0] + Phosphate [cytosol_0] + H+ [cytosol_0] + Cbl [cytosol_0]. Cob(1)alamin transport via ABC system (periplasm) (EC 3.6.3.33), encoded by Shewanella_sp._S8_bc8__testmultiplegenomes.RAST.CDS.1821.
- H+ [extracellular_0] + Inosine [extracellular_0] ⇌ H+ [cytosol_0] + Inosine [cytosol_0]. INSt2r, encoded by Shewanella_sp._S8_bc8__testmultiplegenomes.RAST.CDS.2530.
- Succinate [extracellular_0] + 3 H+ [extracellular_0] → Succinate [cytosol_0] + 3 H+ [cytosol_0]. Succintate transport via proton symport (3 H), encoded by Shewanella_sp._S8_bc8__testmultiplegenomes.RAST.CDS.510 or Shewanella_sp._S8_bc8__testmultiplegenomes.RAST.CDS.225.
- H+ [extracellular_0] + Cytidine [extracellular_0] ⇌ H+ [cytosol_0] + Cytidine [cytosol_0]. Transport of cytidine extracellular, encoded by Shewanella_sp._S8_bc8__testmultiplegenomes.RAST.CDS.2530.
- Ca2+ [cytosol_0] + H+ [extracellular_0] ⇌ Ca2+ [extracellular_0] + H+ [cytosol_0]. calcium transport in/out via proton antiporter (EC 2.A.19.-.-), encoded by Shewanella_sp._S8_bc8__testmultiplegenomes.RAST.CDS.452 or Shewanella_sp._S8_bc8__testmultiplegenomes.RAST.CDS.1794.
- H+ [extracellular_0] + Thymidine [extracellular_0] ⇌ H+ [cytosol_0] + Thymidine [cytosol_0]. Transport of thymidine extracellular, encoded by Shewanella_sp._S8_bc8__testmultiplegenomes.RAST.CDS.2530.
- H+ [extracellular_0] + K+ [extracellular_0] ⇌ H+ [cytosol_0] + K+ [cytosol_0]. potassium irreversible transport via proton symporter (EC 2.A.37.-.-), encoded by Shewanella_sp._S8_bc8__testmultiplegenomes.RAST.CDS.3423 or Shewanella_sp._S8_bc8__testmultiplegenomes.RAST.CDS.801 or (Shewanella_sp._S8_bc8__testmultiplegenomes.RAST.CDS.806 or Shewanella_sp._S8_bc8__testmultiplegenomes.RAST.CDS.802).
- H+ [extracellular_0] + Deoxyadenosine [extracellular_0] ⇌ H+ [cytosol_0] + Deoxyadenosine [cytosol_0]. Transport of deoxyadenosine extracellular, encoded by Shewanella_sp._S8_bc8__testmultiplegenomes.RAST.CDS.2530.
- H+ [extracellular_0] + Uridine [extracellular_0] ⇌ H+ [cytosol_0] + Uridine [cytosol_0]. Uridine permease, encoded by Shewanella_sp._S8_bc8__testmultiplegenomes.RAST.CDS.2530.
- H+ [extracellular_0] + Palmitate [extracellular_0] ⇌ H+ [cytosol_0] + Palmitate [cytosol_0]. Hexadecanoate transport via proton symport, encoded by Shewanella_sp._S8_bc8__testmultiplegenomes.RAST.CDS.413 or Shewanella_sp._S8_bc8__testmultiplegenomes.RAST.CDS.2507.
- H+ [extracellular_0] + Deoxycytidine [extracellular_0] ⇌ H+ [cytosol_0] + Deoxycytidine [cytosol_0]. Transport of deoxycytidine extracellular, encoded by Shewanella_sp._S8_bc8__testmultiplegenomes.RAST.CDS.1798 or Shewanella_sp._S8_bc8__testmultiplegenomes.RAST.CDS.2023.
- L-Serine [extracellular_0] + H+ [extracellular_0] ⇌ L-Serine [cytosol_0] + H+ [cytosol_0]. SERt2 (EC 2.A.42.-.-), encoded by Shewanella_sp._S8_bc8__testmultiplegenomes.RAST.CDS.4466.
- L-Aspartate [extracellular_0] + H+ [extracellular_0] ⇌ L-Aspartate [cytosol_0] + H+ [cytosol_0]. Aspartate-H+ symport, encoded by Shewanella_sp._S8_bc8__testmultiplegenomes.RAST.CDS.2840 or Shewanella_sp._S8_bc8__testmultiplegenomes.RAST.CDS.677.
- L-Aspartate [extracellular_0] + 3 H+ [extracellular_0] → L-Aspartate [cytosol_0] + 3 H+ [cytosol_0]. L-asparate transport via proton symport (3 H), encoded by Shewanella_sp._S8_bc8__testmultiplegenomes.RAST.CDS.510 or Shewanella_sp._S8_bc8__testmultiplegenomes.RAST.CDS.225.
- L-Alanine [extracellular_0] + H+ [extracellular_0] → L-Alanine [cytosol_0] + H+ [cytosol_0]. L-alanine transport in via proton symport, encoded by Shewanella_sp._S8_bc8__testmultiplegenomes.RAST.CDS.4213.
- H2O [cytosol_0] + ATP [cytosol_0] + Putrescine [extracellular_0] → ADP [cytosol_0] + Phosphate [cytosol_0] + H+ [cytosol_0] + Putrescine [cytosol_0]. putrescine transport via ABC system (EC 3.6.3.31), encoded by (Shewanella_sp._S8_bc8__testmultiplegenomes.RAST.CDS.4159 and Shewanella_sp._S8_bc8__testmultiplegenomes.RAST.CDS.4157 and Shewanella_sp._S8_bc8__testmultiplegenomes.RAST.CDS.4158) or Shewanella_sp._S8_bc8__testmultiplegenomes.RAST.CDS.4160.
- H2O [cytosol_0] + ATP [cytosol_0] + Heme [extracellular_0] → ADP [cytosol_0] + Phosphate [cytosol_0] + Heme [cytosol_0] + H+ [cytosol_0]. Heme transport via ABC system, encoded by Shewanella_sp._S8_bc8__testmultiplegenomes.RAST.CDS.586 or Shewanella_sp._S8_bc8__testmultiplegenomes.RAST.CDS.587 or Shewanella_sp._S8_bc8__testmultiplegenomes.RAST.CDS.585 or Shewanella_sp._S8_bc8__testmultiplegenomes.RAST.CDS.588.
- H+ [extracellular_0] + D-Alanine [extracellular_0] ⇌ H+ [cytosol_0] + D-Alanine [cytosol_0]. D alanine transport via proton symport (EC 2.A.3.1.-), encoded by Shewanella_sp._S8_bc8__testmultiplegenomes.RAST.CDS.4213.
- H+ [extracellular_0] + Galactose [extracellular_0] ⇌ H+ [cytosol_0] + Galactose [cytosol_0]. D-galactose transport in via proton symport, encoded by Shewanella_sp._S8_bc8__testmultiplegenomes.RAST.CDS.3127.
- H2O [cytosol_0] + ATP [cytosol_0] + K+ [extracellular_0] → ADP [cytosol_0] + Phosphate [cytosol_0] + H+ [cytosol_0] + K+ [cytosol_0]. K plus importing ATPase (EC 3.6.3.10, 3.6.3.12, 7.2.2.d), encoded by Shewanella_sp._S8_bc8__testmultiplegenomes.RAST.CDS.3420 or Shewanella_sp._S8_bc8__testmultiplegenomes.RAST.CDS.3419 or Shewanella_sp._S8_bc8__testmultiplegenomes.RAST.CDS.3421.
- Fe2+ [cytosol_0] ⇌ Fe2+ [extracellular_0]. iron (II) transport via diffusion (extracellular to periplasm), encoded by Shewanella_sp._S8_bc8__testmultiplegenomes.RAST.CDS.3735.
- H+ [extracellular_0] + Acetoacetate [extracellular_0] ⇌ H+ [cytosol_0] + Acetoacetate [cytosol_0]. acetoacetate transport via proton symport, encoded by Shewanella_sp._S8_bc8__testmultiplegenomes.RAST.CDS.2206.
- H+ [extracellular_0] + Butyrate [extracellular_0] ⇌ H+ [cytosol_0] + Butyrate [cytosol_0]. Butyrate transport via proton symport reversible, encoded by Shewanella_sp._S8_bc8__testmultiplegenomes.RAST.CDS.2206.
- H2O [cytosol_0] + ATP [cytosol_0] + BET [extracellular_0] → ADP [cytosol_0] + Phosphate [cytosol_0] + H+ [cytosol_0] + BET [cytosol_0]. Glycine betaine transport via ABC system (EC 3.A.1.12.-), encoded by Shewanella_sp._S8_bc8__testmultiplegenomes.RAST.CDS.2649.
- L-Alanine [extracellular_0] + Na+ [extracellular_0] → L-Alanine [cytosol_0] + Na+ [cytosol_0]. Alanine Sodium symporter, encoded by Shewanella_sp._S8_bc8__testmultiplegenomes.RAST.CDS.4213.
- L-Tryptophan [extracellular_0] + H+ [extracellular_0] ⇌ L-Tryptophan [cytosol_0] + H+ [cytosol_0]. L-tryptophan transport in via proton symport (EC 2.A.3.1.-), encoded by Shewanella_sp._S8_bc8__testmultiplegenomes.RAST.CDS.1060.
- H2O [cytosol_0] + ATP [cytosol_0] + Sulfate [extracellular_0] → ADP [cytosol_0] + Phosphate [cytosol_0] + Sulfate [cytosol_0] + H+ [cytosol_0]. sulfate transporting ATPase (EC 3.6.3.25), encoded by ((Shewanella_sp._S8_bc8__testmultiplegenomes.RAST.CDS.4264 or Shewanella_sp._S8_bc8__testmultiplegenomes.RAST.CDS.974) and (Shewanella_sp._S8_bc8__testmultiplegenomes.RAST.CDS.4267 or Shewanella_sp._S8_bc8__testmultiplegenomes.RAST.CDS.972) and (Shewanella_sp._S8_bc8__testmultiplegenomes.RAST.CDS.973 or Shewanella_sp._S8_bc8__testmultiplegenomes.RAST.CDS.4266) and (Shewanella_sp._S8_bc8__testmultiplegenomes.RAST.CDS.971 or Shewanella_sp._S8_bc8__testmultiplegenomes.RAST.CDS.4268)) or Shewanella_sp._S8_bc8__testmultiplegenomes.RAST.CDS.2617.
- H2O [cytosol_0] + ATP [cytosol_0] + fe3 [extracellular_0] → ADP [cytosol_0] + Phosphate [cytosol_0] + H+ [cytosol_0] + fe3 [cytosol_0]. ATP phosphohydrolase ferric ion transporting (EC 3.6.3.30, 7.2.2.e), encoded by unknown gene.
- H+ [extracellular_0] + Myristic acid [extracellular_0] ⇌ H+ [cytosol_0] + Myristic acid [cytosol_0]. Tetradecanoate transport via proton symport, encoded by Shewanella_sp._S8_bc8__testmultiplegenomes.RAST.CDS.413 or Shewanella_sp._S8_bc8__testmultiplegenomes.RAST.CDS.2507.
- Co2+ [cytosol_0] ⇌ Co2+ [extracellular_0]. cobalt (Co+2) transport via diffusion (extracellular to periplasm), encoded by Shewanella_sp._S8_bc8__testmultiplegenomes.RAST.CDS.1600 or Shewanella_sp._S8_bc8__testmultiplegenomes.RAST.CDS.2834.
- H+ [extracellular_0] + Guanosine [extracellular_0] ⇌ H+ [cytosol_0] + Guanosine [cytosol_0]. Guanosine ion-coupled transport, encoded by Shewanella_sp._S8_bc8__testmultiplegenomes.RAST.CDS.2530.
- H2O [cytosol_0] + ATP [cytosol_0] + Hg2+ [cytosol_0] → ADP [cytosol_0] + Phosphate [cytosol_0] + H+ [cytosol_0] + Hg2+ [extracellular_0]. Mercury (Hg+2) ABC transporter (periplasm), encoded by Shewanella_sp._S8_bc8__testmultiplegenomes.RAST.CDS.3194 or Shewanella_sp._S8_bc8__testmultiplegenomes.RAST.CDS.3195 or Shewanella_sp._S8_bc8__testmultiplegenomes.RAST.CDS.3820.
- H2O [cytosol_0] + ATP [cytosol_0] + D-Ribose [extracellular_0] → ADP [cytosol_0] + Phosphate [cytosol_0] + H+ [cytosol_0] + D-Ribose [cytosol_0]. monosaccharide transporting ATPase (EC 3.6.3.17), encoded by Shewanella_sp._S8_bc8__testmultiplegenomes.RAST.CDS.3125.
- H+ [extracellular_0] + HYXN [extracellular_0] ⇌ H+ [cytosol_0] + HYXN [cytosol_0]. Hypoxanthine ion-coupled transport, encoded by Shewanella_sp._S8_bc8__testmultiplegenomes.RAST.CDS.2035.
- 0.5 O2 [cytosol_0] + 6 H+ [cytosol_0] + 2 Cytochrome c2+ [cytosol_0] → H2O [cytosol_0] + 4 H+ [extracellular_0] + 2 Cytochrome c3+ [cytosol_0]. cytochrome-c oxidase (H+/e- = 2) (EC 1.9.3.1), encoded by Shewanella_sp._S8_bc8__testmultiplegenomes.RAST.CDS.1053 and Shewanella_sp._S8_bc8__testmultiplegenomes.RAST.CDS.1056 and Shewanella_sp._S8_bc8__testmultiplegenomes.RAST.CDS.1055.
- H2O [cytosol_0] + ATP [cytosol_0] + H2S2O3 [extracellular_0] → ADP [cytosol_0] + Phosphate [cytosol_0] + H+ [cytosol_0] + H2S2O3 [cytosol_0]. thiosulfate transport via ABC system (EC 3.6.3.25, 7.3.2.d), encoded by (Shewanella_sp._S8_bc8__testmultiplegenomes.RAST.CDS.971 or Shewanella_sp._S8_bc8__testmultiplegenomes.RAST.CDS.4268) or (Shewanella_sp._S8_bc8__testmultiplegenomes.RAST.CDS.4264 or Shewanella_sp._S8_bc8__testmultiplegenomes.RAST.CDS.974).
- H+ [extracellular_0] + L-Tyrosine [extracellular_0] ⇌ H+ [cytosol_0] + L-Tyrosine [cytosol_0]. TYRt6 (EC 2.A.3.1.-), encoded by Shewanella_sp._S8_bc8__testmultiplegenomes.RAST.CDS.4367 or Shewanella_sp._S8_bc8__testmultiplegenomes.RAST.CDS.2907.
- H+ [extracellular_0] + K+ [cytosol_0] → H+ [cytosol_0] + K+ [extracellular_0]. potassium transport out via proton antiport (EC 2.A.37.-.-), encoded by Shewanella_sp._S8_bc8__testmultiplegenomes.RAST.CDS.205.
- H2O [cytosol_0] + ATP [cytosol_0] + Vitamin B12 [extracellular_0] → ADP [cytosol_0] + Phosphate [cytosol_0] + H+ [cytosol_0] + Vitamin B12 [cytosol_0]. Vitamin ABC transport, encoded by Shewanella_sp._S8_bc8__testmultiplegenomes.RAST.CDS.1821.
- H+ [extracellular_0] + Choline [extracellular_0] ⇌ H+ [cytosol_0] + Choline [cytosol_0]. choline transport via proton symport (periplasm), encoded by Shewanella_sp._S8_bc8__testmultiplegenomes.RAST.CDS.3783.
- H+ [extracellular_0] + Uracil [extracellular_0] ⇌ H+ [cytosol_0] + Uracil [cytosol_0]. Uracil permease (EC 2.A.40.-.-), encoded by Shewanella_sp._S8_bc8__testmultiplegenomes.RAST.CDS.3549 or Shewanella_sp._S8_bc8__testmultiplegenomes.RAST.CDS.3549.
- H2O [cytosol_0] + ATP [cytosol_0] + L-Glutamine [extracellular_0] → ADP [cytosol_0] + Phosphate [cytosol_0] + L-Glutamine [cytosol_0] + H+ [cytosol_0]. ATP phosphohydrolase polar amino acid importing (EC 3.6.3.21, 7.4.2.1), encoded by Shewanella_sp._S8_bc8__testmultiplegenomes.RAST.CDS.1784 or Shewanella_sp._S8_bc8__testmultiplegenomes.RAST.CDS.1786.
- H+ [extracellular_0] + L-Glutamine [extracellular_0] ⇌ L-Glutamine [cytosol_0] + H+ [cytosol_0]. L-glutamine reversible transport via proton symport, encoded by unknown gene.
- H+ [extracellular_0] + ocdca [extracellular_0] ⇌ H+ [cytosol_0] + ocdca [cytosol_0]. Octadecanoate transport via proton symport, encoded by Shewanella_sp._S8_bc8__testmultiplegenomes.RAST.CDS.413 or Shewanella_sp._S8_bc8__testmultiplegenomes.RAST.CDS.2507.
- Methanol [extracellular_0] ⇌ Methanol [cytosol_0]. Methanol diffusion, encoded by unknown gene.
- K+ [cytosol_0] → K+ [extracellular_0]. Potassium uptake (EC 1.A.1.-.-), encoded by Shewanella_sp._S8_bc8__testmultiplegenomes.RAST.CDS.1506 or Shewanella_sp._S8_bc8__testmultiplegenomes.RAST.CDS.334.
- H+ [extracellular_0] + L-Malate [extracellular_0] ⇌ H+ [cytosol_0] + L-Malate [cytosol_0]. Maltose permease MAL31 (EC 2.A.56.-.-), encoded by Shewanella_sp._S8_bc8__testmultiplegenomes.RAST.CDS.510 or Shewanella_sp._S8_bc8__testmultiplegenomes.RAST.CDS.225.
- L-Lysine [cytosol_0] + H+ [extracellular_0] ⇌ L-Lysine [extracellular_0] + H+ [cytosol_0]. L lysine transport out via proton antiport reversible, encoded by Shewanella_sp._S8_bc8__testmultiplegenomes.RAST.CDS.3296 or Shewanella_sp._S8_bc8__testmultiplegenomes.RAST.CDS.4301 or Shewanella_sp._S8_bc8__testmultiplegenomes.RAST.CDS.3332 or Shewanella_sp._S8_bc8__testmultiplegenomes.RAST.CDS.2949 or Shewanella_sp._S8_bc8__testmultiplegenomes.RAST.CDS.2643 or Shewanella_sp._S8_bc8__testmultiplegenomes.RAST.CDS.3796.
- H+ [extracellular_0] + Adenine [extracellular_0] ⇌ H+ [cytosol_0] + Adenine [cytosol_0]. adenine transport in via proton symport, encoded by Shewanella_sp._S8_bc8__testmultiplegenomes.RAST.CDS.2530.
- H2O [cytosol_0] + ATP [cytosol_0] + Calomide [extracellular_0] → ADP [cytosol_0] + Phosphate [cytosol_0] + H+ [cytosol_0] + Calomide [cytosol_0]. Adenosylcobalamin transport via ABC system (periplasm) (EC 3.6.3.33), encoded by Shewanella_sp._S8_bc8__testmultiplegenomes.RAST.CDS.1821.
- H+ [extracellular_0] + L-Leucine [extracellular_0] ⇌ H+ [cytosol_0] + L-Leucine [cytosol_0]. Branched chain amino acid:H+ symporter (Leucine), encoded by unknown gene.
- L-Phenylalanine [extracellular_0] + H+ [extracellular_0] ⇌ H+ [cytosol_0] + L-Phenylalanine [cytosol_0]. PHEt6 (EC 2.A.3.1.-), encoded by unknown gene.
- Riboflavin [extracellular_0] + H+ [extracellular_0] ⇌ Riboflavin [cytosol_0] + H+ [cytosol_0]. riboflavin transport in via proton symport, encoded by unknown gene.
- H+ [extracellular_0] + Thiamin [extracellular_0] ⇌ H+ [cytosol_0] + Thiamin [cytosol_0]. Thiamine transporter, encoded by unknown gene.
- Pyridoxal [extracellular_0] ⇌ Pyridoxal [cytosol_0]. Pyridoxal transport, encoded by unknown gene.
- Folate [extracellular_0] + H+ [extracellular_0] ⇌ Folate [cytosol_0] + H+ [cytosol_0]. folate transport via proton simport, encoded by unknown gene.
- L-Asparagine [extracellular_0] + H+ [extracellular_0] ⇌ H+ [cytosol_0] + L-Asparagine [cytosol_0]. L-asparagine transport in via proton symport, encoded by unknown gene.
- BIOT [extracellular_0] + H+ [extracellular_0] ⇌ H+ [cytosol_0] + BIOT [cytosol_0]. Biotin uptake, encoded by unknown gene.
- H+ [extracellular_0] + L-Arginine [extracellular_0] ⇌ H+ [cytosol_0] + L-Arginine [cytosol_0]. ARGt2, encoded by unknown gene.
- H+ [extracellular_0] + S-Adenosyl-L-methionine [extracellular_0] ⇌ S-Adenosyl-L-methionine [cytosol_0] + H+ [cytosol_0]. S adenosylmethionine permease SAM3, encoded by unknown gene.
- H+ [extracellular_0] + L-Cysteine [extracellular_0] → L-Cysteine [cytosol_0] + H+ [cytosol_0]. L-cysteine reversible transport via proton symport, encoded by unknown gene.
- L-Valine [extracellular_0] + H+ [extracellular_0] ⇌ L-Valine [cytosol_0] + H+ [cytosol_0]. L-valine transport in via proton symport, encoded by unknown gene.
- H+ [extracellular_0] + L-Histidine [extracellular_0] ⇌ H+ [cytosol_0] + L-Histidine [cytosol_0]. HISt2, encoded by unknown gene.
- L-Isoleucine [extracellular_0] + H+ [extracellular_0] ⇌ H+ [cytosol_0] + L-Isoleucine [cytosol_0]. Branched chain amino acid:H+ symporter (Isoleucine), encoded by unknown gene.
- Niacin [extracellular_0] ⇌ Niacin [cytosol_0]. Nicotinate transport Plasma membrane, encoded by unknown gene.
- L-Methionine [extracellular_0] + H+ [extracellular_0] → H+ [cytosol_0] + L-Methionine [cytosol_0]. L-methionine reversible transport via proton symport, encoded by unknown gene.
- H+ [extracellular_0] + Glycine [extracellular_0] ⇌ Glycine [cytosol_0] + H+ [cytosol_0]. glycine transport in/out via proton symport (EC 2.A.3.1.-), encoded by unknown gene.
- L-Threonine [extracellular_0] + H+ [extracellular_0] ⇌ L-Threonine [cytosol_0] + H+ [cytosol_0]. THRt2, encoded by unknown gene.
- H+ [extracellular_0] + PAN [extracellular_0] ⇌ PAN [cytosol_0] + H+ [cytosol_0]. Pantothenate reversible transport via proton symport, encoded by unknown gene.
- H2O [cytosol_0] + ATP [cytosol_0] + Cu2+ [cytosol_0] → ADP [cytosol_0] + Phosphate [cytosol_0] + Cu2+ [extracellular_0] + H+ [cytosol_0]. Copper transporting ATPase (EC 3.6.3.-, 3.6.3.4, 3.A.3.-.-), encoded by Shewanella_sp._S8_bc8__testmultiplegenomes.RAST.CDS.3195 or Shewanella_sp._S8_bc8__testmultiplegenomes.RAST.CDS.3194 or Shewanella_sp._S8_bc8__testmultiplegenomes.RAST.CDS.3207 or Shewanella_sp._S8_bc8__testmultiplegenomes.RAST.CDS.3820.
- H2O [cytosol_0] + ATP [cytosol_0] + Cu2+ [extracellular_0] → ADP [cytosol_0] + Phosphate [cytosol_0] + Cu2+ [cytosol_0] + H+ [cytosol_0]. Copper transport via ABC system, encoded by Shewanella_sp._S8_bc8__testmultiplegenomes.RAST.CDS.3195 or Shewanella_sp._S8_bc8__testmultiplegenomes.RAST.CDS.3194 or Shewanella_sp._S8_bc8__testmultiplegenomes.RAST.CDS.3207 or Shewanella_sp._S8_bc8__testmultiplegenomes.RAST.CDS.3820.
- L-Proline [extracellular_0] + Na+ [extracellular_0] ⇌ L-Proline [cytosol_0] + Na+ [cytosol_0]. Na plus Proline L symporter, encoded by Shewanella_sp._S8_bc8__testmultiplegenomes.RAST.CDS.928 or Shewanella_sp._S8_bc8__testmultiplegenomes.RAST.CDS.2509.
- H+ [cytosol_0] + L-Proline [cytosol_0] → L-Proline [extracellular_0] + H+ [extracellular_0]. L-proline transport in via proton symport, encoded by unknown gene.
- H2O [cytosol_0] + ATP [cytosol_0] + L-Proline [extracellular_0] → ADP [cytosol_0] + Phosphate [cytosol_0] + H+ [cytosol_0] + L-Proline [cytosol_0]. nonpolar amino acid transporting ATPase (EC 3.6.3.22), encoded by Shewanella_sp._S8_bc8__testmultiplegenomes.RAST.CDS.2649.
- L-Glutamate [extracellular_0] + Na+ [extracellular_0] ⇌ L-Glutamate [cytosol_0] + Na+ [cytosol_0]. Na plus glutamate symport, encoded by Shewanella_sp._S8_bc8__testmultiplegenomes.RAST.CDS.677 or Shewanella_sp._S8_bc8__testmultiplegenomes.RAST.CDS.2595 or Shewanella_sp._S8_bc8__testmultiplegenomes.RAST.CDS.4463 or Shewanella_sp._S8_bc8__testmultiplegenomes.RAST.CDS.4233 or Shewanella_sp._S8_bc8__testmultiplegenomes.RAST.CDS.1586.
- L-Glutamate [cytosol_0] + H+ [cytosol_0] → L-Glutamate [extracellular_0] + H+ [extracellular_0]. GLUt2, encoded by Shewanella_sp._S8_bc8__testmultiplegenomes.RAST.CDS.2840 or Shewanella_sp._S8_bc8__testmultiplegenomes.RAST.CDS.677.
- H2O [cytosol_0] + ATP [cytosol_0] + Zn2+ [extracellular_0] → ADP [cytosol_0] + Phosphate [cytosol_0] + Zn2+ [cytosol_0] + H+ [cytosol_0]. zinc transport via ABC system (EC 3.A.1.15.-, 7.2.2.s), encoded by Shewanella_sp._S8_bc8__testmultiplegenomes.RAST.CDS.1511 or Shewanella_sp._S8_bc8__testmultiplegenomes.RAST.CDS.1512.
- Zn2+ [cytosol_0] + H+ [extracellular_0] + K+ [extracellular_0] ⇌ Zn2+ [extracellular_0] + H+ [cytosol_0] + K+ [cytosol_0]. ZN2t4, encoded by Shewanella_sp._S8_bc8__testmultiplegenomes.RAST.CDS.3056.
- H2O [cytosol_0] + ATP [cytosol_0] + Spermidine [extracellular_0] → ADP [cytosol_0] + Phosphate [cytosol_0] + H+ [cytosol_0] + Spermidine [cytosol_0]. spermidine transport via ABC system (EC 3.6.3.31), encoded by Shewanella_sp._S8_bc8__testmultiplegenomes.RAST.CDS.4157 and Shewanella_sp._S8_bc8__testmultiplegenomes.RAST.CDS.4158 and Shewanella_sp._S8_bc8__testmultiplegenomes.RAST.CDS.4159.
- Spermidine [cytosol_0] + H+ [extracellular_0] ⇌ Spermidine [extracellular_0] + H+ [cytosol_0]. spermidine transport in via proton antiport, encoded by unknown gene.
- H2O [cytosol_0] + ATP [cytosol_0] + Mg [extracellular_0] → ADP [cytosol_0] + Phosphate [cytosol_0] + H+ [cytosol_0] + Mg [cytosol_0]. Mg2 plus importing ATPase (EC 3.6.3.2, 7.2.2.m), encoded by unknown gene.
- Mg [cytosol_0] ⇌ Mg [extracellular_0]. magnesium transport in/out via permease (no H+) (EC 1.A.35.-.-), encoded by Shewanella_sp._S8_bc8__testmultiplegenomes.RAST.CDS.1600 or Shewanella_sp._S8_bc8__testmultiplegenomes.RAST.CDS.2834.